One subsystem of Path2Models BMID000000142627, a genome-scale metabolic model of Psychromonas sp. CNPT3: 2 reactions and 4 genes.
The model assigns no subsystems; reactions are grouped by the KEGG pathway of their KEGG reaction, so a group may be only a fragment of its pathway. Arrows are two-way because the pipeline did not curate directions.

- 2-oxoglutarate + L-tyrosine zwitterion ⇌ 3-(4-hydroxyphenyl)pyruvate + L-glutamate in the intracellular. L-tyrosine:2-oxoglutarate aminotransferase (EC 2.6.1.1, 2.6.1.5, 2.6.1.57, 2.6.1.9), encoded by PCNPT3_03340 or PCNPT3_07385 or PCNPT3_05960.
- prephenate + NAD(+) ⇌ NADH(2-) + CO(2) + 3-(4-hydroxyphenyl)pyruvate in the intracellular. Prephenate:NAD+ oxidoreductase(decarboxylating) (EC 1.3.1.12, 1.3.1.43, 1.3.1.52), encoded by PCNPT3_02445.

Genes: PCNPT3_03340, PCNPT3_07385, PCNPT3_05960, PCNPT3_02445

Subsystem: Novobiocin biosynthesis